Fructose and mannose metabolism in Streptococcus salivarius (strain JIM8777)
Subsystem of Path2Models BMID000000142064, a genome-scale metabolic model of Streptococcus salivarius (strain JIM8777). It holds 13 reactions and 13 genes.
The model assigns no subsystems; reactions are grouped by the KEGG pathway of their KEGG reaction, so a group may be only a fragment of its pathway. Arrows are two-way because the pipeline did not curate directions.

1. D-fructose-1,6-bisphosphate D-glyceraldehyde-3-phosphate-lyase (glycerone-phosphate-forming), EC 4.1.2.13
   D-fructofuranose 1,6-bisphosphate(4-) <-> D-glyceraldehyde 3-phosphate + glycerone phosphate  (intracellular)
   Genes: SALIVA_RS09565

2. D-glyceraldehyde-3-phosphate aldose-ketose-isomerase, EC 5.3.1.1
   glycerone phosphate <-> D-glyceraldehyde 3-phosphate  (intracellular)
   Genes: tpiA

3. D-Fructose 1-phosphate D-glyceraldehyde-3-phosphate-lyase, EC 4.1.2.13
   D-glyceraldehyde + glycerone phosphate <-> D-fructofuranose 1-phosphate(2-)  (intracellular)
   Genes: SALIVA_RS09565

4. Protein-N(pai)-phosphohistidine:sugar N(pai)-phosphotransferase, EC 2.7.1.69
   2 H(+) + Protein histidine + D-fructofuranose 1-phosphate(2-) <-> beta-D-fructofuranose + Protein N(pi)-phospho-L-histidine  (intracellular)
   Genes: SALIVA_RS01925

5. Protein-N(pai)-phosphohistidine:sugar N(pai)-phosphotransferase, EC 2.7.1.69
   2 H(+) + D-mannopyranose 6-phosphate(2-) + Protein histidine <-> D-mannopyranose + Protein N(pi)-phospho-L-histidine  (intracellular)
   Genes: SALIVA_RS01535 or SALIVA_RS01540 or SALIVA_RS01545 or SALIVA_RS01555 or SALIVA_RS01560 or SALIVA_RS01565

6. ATP:D-mannose 6-phosphotransferase, EC 2.7.1.1, 2.7.1.7
   H(+) + D-mannopyranose 6-phosphate(2-) + ADP <-> D-mannopyranose + ATP  (intracellular)
   Genes: SALIVA_RS01535 or SALIVA_RS01540 or SALIVA_RS01545 or SALIVA_RS01555 or SALIVA_RS01560 or SALIVA_RS01565

7. ATP:D-fructose 6-phosphotransferase, EC 2.7.1.1, 2.7.1.4
   H(+) + ADP + beta-D-fructofuranose 6-phosphate(2-) <-> beta-D-fructofuranose + ATP  (intracellular)
   Genes: scrK

8. ATP:D-fructose 1-phosphotransferase, EC 2.7.1.3
   H(+) + ADP + D-fructofuranose 1-phosphate(2-) <-> beta-D-fructofuranose + ATP  (intracellular)
   Genes: SALIVA_RS01925

9. ATP:D-fructose-1-phosphate 6-phosphotransferase, EC 2.7.1.56
   H(+) + D-fructofuranose 1,6-bisphosphate(4-) + ADP <-> ATP + D-fructofuranose 1-phosphate(2-)  (intracellular)
   Genes: pfkB

10. ATP:D-fructose-6-phosphate 1-phosphotransferase, EC 2.7.1.11
   H(+) + D-fructofuranose 1,6-bisphosphate(4-) + ADP <-> ATP + beta-D-fructofuranose 6-phosphate(2-)  (intracellular)
   Genes: pfkA

11. D-mannose-6-phosphate aldose-ketose-isomerase, EC 5.3.1.8
   beta-D-fructofuranose 6-phosphate(2-) <-> D-mannopyranose 6-phosphate(2-)  (intracellular)
   Genes: manA or manA

12. D-Fructose-1,6-bisphosphate 1-phosphohydrolase, EC 3.1.3.11
   H2O + D-fructofuranose 1,6-bisphosphate(4-) <-> beta-D-fructofuranose 6-phosphate(2-) + phosphate  (intracellular)
   Genes: pfkA

13. diphosphate:D-fructose-6-phosphate 1-phosphotransferase, EC 2.7.1.90
   H(+) + D-fructofuranose 1,6-bisphosphate(4-) + phosphate <-> diphosphate(3-) + beta-D-fructofuranose 6-phosphate(2-)  (intracellular)
   Genes: pfkA